Glycolysis / Gluconeogenesis in Fretibacterium fastidiosum
Subsystem of 651822.3 (emmamglass/ProbioticsAndWomensHealth), a genome-scale metabolic model of Fretibacterium fastidiosum. It holds 23 reactions and 32 genes.
The model file names no subsystems; reactions are grouped by the subsystem or pathway that their identifiers have in BiGG, VMH, KEGG or MetaCyc, so a group may be only a fragment of its pathway.
Gene identifiers with a prefix, such as rme:Rmet_4943, appear to be sequence matches in KEGG and can belong to other species.

reaction | equation | compartment | EC | gene rule | PMID
rxn38034_c: ALCOHOL-DEHYDROG-RXN | Ethanol + NAD <-> NADH + H+ + Acetaldehyde | cytosol | 1.1.1.1, 1.1.1.71 | rme:Rmet_4943 or sgp:SpiGrapes_1558 or lla:L190278 or sbr:SY1_15730 | -
rxn35234_c: 2-Phospho-D-glycerate 2,3-phosphomutase | 3-Phosphoglycerate <-> 2-Phospho-D-glycerate | cytosol | 5.4.2.1, 5.4.2.11, 5.4.2.12 | cpor:BED41_13715 | -
rxn37953_c: 14-3-2-protein | 2-Phospho-D-glycerate <-> H2O + Phosphoenolpyruvate | cytosol | 4.2.1.11 | sbr:SY1_07860 | -
rxn35242_c: ATP:pyruvate 2-O-phosphotransferase | ADP + Phosphoenolpyruvate + H+ <-> ATP + Pyruvate | cytosol | 2.7.1.40 | sbr:SY1_21020 | -
rxn35453_c: pyruvate synthase | 2 Oxidizedferredoxin + CoA + Pyruvate <-> 2 Reducedferredoxin + CO2 + Acetyl-CoA + H+ | cytosol | 1.2.7.-, 1.2.7.1 | sbr:SY1_13290 or sbr:SY1_13300 or sbr:SY1_19370 or sbr:SY1_19380 or sbr:SY1_12610 or ruk:A4V00_00605 | -
rxn38077_c: DIHYDLIPACETRANS-RXN | Dihydrolipoamide + Acetyl-CoA <-> S-Acetyldihydrolipoamide + CoA | cytosol | 2.3.1.12 | dgi:Desgi_4178 | -
rxn31758_c: Acetate--Coa Ligase (Adp-Forming) | ATP + CoA + Acetate <-> ADP + Phosphate + Acetyl-CoA | cytosol | 6.2.1.13 | tag:Tagg_0726 | -
rxn34240_c: (S)-Lactate:NAD+ oxidoreductase | L-Lactate + NAD <-> NADH + Pyruvate + H+ | cytosol | 1.1.1.27 | sbr:SY1_18390 | -
rxn35519_c: ATP:oxaloacetate carboxy-lyase (transphosphorylating) | ATP + Oxaloacetate <-> ADP + CO2 + Phosphoenolpyruvate | cytosol | 4.1.1.49 | sbr:SY1_02050 | -
rxn33867_c: Phosphoglucomutase | Glucose-1-phosphate <-> D-glucose-6-phosphate | cytosol | 5.4.2.2, 5.4.2.5 | cap:CLDAP_00370 or salx:SALLE_v1c03860 or sbr:SY1_23220 or tra:Trad_0749 | -
rxn34220_c: Glucose-6-Phosphate Isomerase | D-glucose-6-phosphate <-> beta-D-Glucose 6-phosphate | cytosol | 5.1.3.15, 5.3.1.9 | sbr:SY1_12720 | -
rxn33486_c: Glucose-6-Phosphate Isomerase | beta-D-Glucose 6-phosphate <-> D-fructose-6-phosphate | cytosol | 5.3.1.9 | sbr:SY1_12720 | -
rxn33404_c: Glucokinase | beta-D-Glucose + ATP <-> ADP + H+ + beta-D-Glucose 6-phosphate | cytosol | 2.7.1.1, 2.7.1.2 | sbr:SY1_10090 | -
rxn38257_c: 3-PGK | ATP + 3-Phosphoglycerate <-> 1,3-Bisphospho-D-glycerate + ADP | cytosol | 2.7.2.3 | amo:Anamo_0864 | -
rxn38113_c: 3-phosphoglyceraldehyde dehydrogenase | NAD + Phosphate + Glyceraldehyde3-phosphate <-> NADH + H+ + 1,3-Bisphospho-D-glycerate | cytosol | 1.2.1.12, 1.2.1.59 | sbr:SY1_23600 | -
rxn31329_c: Enzyme N6-(Dihydrolipoyl)Lysine:Nad+ Oxidoreductase; Dihydrolipoyl Dehydrogenase | Dihydrolipoamide-E + NAD <-> Enzyme N6-(lipoyl)lysine + NADH + H+ | cytosol | 1.8.1.4 | sbr:SY1_22540 | -
rxn15095_c: Alpha-D-Glucose-1-Phosphate Phosphohydrolase | H2O + Glucose-1-phosphate -> Phosphate + ALPHA-D-GLUCOSE | cytosol | 3.1.3.10 | csq:CSCA_5298 | -
rxn38359_c: ATP:alpha-D-glucose 6-phosphotransferase | ATP + ALPHA-D-GLUCOSE <-> ADP + H+ + 6-O-phosphonato-alpha-D-glucopyranose | cytosol | 2.7.1.1, 2.7.1.2 | sbr:SY1_10090 | -
rxn38399_c: RXN-6182 | 6-O-phosphonato-alpha-D-glucopyranose <-> 6-O-phosphonato-beta-D-fructofuranose | cytosol | 5.3.1.9 | sbr:SY1_12720 | -
rxn38004_c: 6-phosphofructokinase | ATP + 6-O-phosphonato-beta-D-fructofuranose <-> ADP + H+ + 1,6-di-O-phosphonato-beta-D-fructofuranose | cytosol | 2.7.1.11 | sbr:SY1_23480 or sbr:SY1_08210 | -
rxn30665_c: D-fructose 1,6-diphosphatase | H2O + 1,6-di-O-phosphonato-beta-D-fructofuranose <-> Phosphate + 6-O-phosphonato-beta-D-fructofuranose | cytosol | 3.1.3.11 | sbr:SY1_01900 | -
rxn38097_c: 1,6-Diphosphofructose aldolase | 1,6-di-O-phosphonato-beta-D-fructofuranose <-> Glycerone-phosphate + Glyceraldehyde3-phosphate | cytosol | 4.1.2.13 | sbr:SY1_15090 | -
rxn33035_c: Triosephosphate Isomerase | Glyceraldehyde3-phosphate <-> Glycerone-phosphate | cytosol | 5.3.1.1 | sbr:SY1_21680 | -